Path2Models BMID000000142588: Aminoacyl-tRNA biosynthesis
Organism: Terriglobus roseus (strain DSM 18391 / NRRL B-41598 / KBS 63)
24 reactions and 30 genes.
The model assigns no subsystems; reactions are grouped by the KEGG pathway of their KEGG reaction, so a group may be only a fragment of its pathway. Arrows are two-way because the pipeline did not curate directions.

1. selenophosphate:L-seryl-tRNASec selenium transferase (MNXR55909_i), EC 2.9.1.1
   H(+) + phosphate + L-selenocysteinyl-tRNA(Sec) <-> selenophosphate + L-seryl-tRNA(Sec)  (intracellular)
   Genes: Terro_2014 or Terro_2380 or Terro_2946

2. L-serine:tRNASec ligase (AMP-forming) (MNXR60695_i), EC 6.1.1.11
   H(+) + ATP + L-serine + tRNA(Sec) <-> diphosphate(3-) + AMP + L-seryl-tRNA(Sec)  (intracellular)
   Genes: Terro_3417

3. L-glutamate:tRNA(Glu) ligase (AMP-forming) (MNXR48752_i), EC 6.1.1.17, 6.1.1.24
   ATP + L-glutamate + tRNA(Glu) <-> diphosphate(3-) + AMP + L-glutamyl-tRNA(Glu)  (intracellular)
   Genes: Terro_0460 or Terro_0728

4. Glu-tRNA(Gln):L-glutamine amido-ligase(ADP-forming) (MNXR59559_i), EC 6.3.5.7
   H2O + ATP + L-glutamine zwitterion + L-glutamyl-tRNA(Glu) <-> 2 H(+) + ADP + L-glutamate + Gln-tRNA(Gln) + phosphate  (intracellular)
   Genes: Terro_0674 or Terro_0675 or Terro_2730 or Terro_3939

5. Asp-tRNA(Asn):L-glutamine amido-ligase (ADP-forming) (MNXR36000_i), EC 6.3.5.6
   H2O + ATP + L-glutamine zwitterion + L-aspartyl-tRNA(Asn) <-> 2 H(+) + ADP + L-glutamate + Asn-tRNA(Asn) + phosphate  (intracellular)
   Genes: Terro_0674 or Terro_0675 or Terro_2730 or Terro_3939

6. L-Asparagine:tRNA(Asn) ligase (AMP-forming) (MNXR48605_i), EC 6.1.1.22
   H(+) + diphosphate(3-) + AMP + Asn-tRNA(Asn) <-> L-asparagine zwitterion + ATP + tRNA(Asn)  (intracellular)
   Genes: Terro_3957

7. L-Isoleucine:tRNA(Ile) ligase (AMP-forming) (MNXR48610_i), EC 6.1.1.5
   H(+) + diphosphate(3-) + AMP + L-isoleucyl-tRNA(Ile) <-> L-isoleucine zwitterion + ATP + tRNA(Ile)  (intracellular)
   Genes: Terro_1902

8. L-Histidine:tRNA(His) ligase (AMP-forming) (MNXR48609_i), EC 6.1.1.21
   H(+) + diphosphate(3-) + AMP + L-histidyl-tRNA(His) <-> L-histidine zwitterion + ATP + tRNA(His)  (intracellular)
   Genes: Terro_4101

9. L-Phenylalanine:tRNA(Ala) ligase (AMP-forming) (MNXR48614_i), EC 6.1.1.20
   H(+) + diphosphate(3-) + AMP + L-phenylalanyl-tRNA(Phe) <-> ATP + tRNA(Phe) + L-phenylalanine  (intracellular)
   Genes: Terro_0657 or Terro_0658

10. L-Arginine:tRNA(Arg) ligase (AMP-forming) (MNXR48603_i), EC 6.1.1.19
   2 H(+) + diphosphate(3-) + AMP + Arg-tRNA(Arg) <-> ATP + L-argininium(1+) + tRNA(Arg)  (intracellular)
   Genes: Terro_1438

11. L-Cysteine:tRNA(Cys) ligase (AMP-forming) (MNXR55176_i), EC 6.1.1.16
   H(+) + ATP + L-cysteine zwitterion + tRNA(Cys) <-> diphosphate(3-) + AMP + L-cysteinyl-tRNA(Cys)  (intracellular)
   Genes: Terro_0667

12. glycine:tRNA(Gly) ligase (AMP-forming) (MNXR48608_i), EC 6.1.1.14
   H(+) + diphosphate(3-) + AMP + glycyl-tRNA(Gly) <-> glycine + ATP + tRNA(Gly)  (intracellular)
   Genes: Terro_2765 or Terro_2766

13. L-Aspartate:tRNA(Asp) ligase (AMP-forming) (MNXR55086_i), EC 6.1.1.12, 6.1.1.23
   ATP + L-aspartate(1-) + tRNA(Asp) <-> diphosphate(3-) + AMP + L-aspartyl-tRNA(Asn)  (intracellular)
   Genes: Terro_4006

14. L-Serine:tRNA(Ser) ligase (AMP-forming) (MNXR48615_i), EC 6.1.1.11
   H(+) + diphosphate(3-) + AMP + L-seryl-tRNA(Ser) <-> ATP + L-serine + tRNA(Ser)  (intracellular)
   Genes: Terro_3417

15. L-Methionine:tRNAMet ligase (AMP-forming) (MNXR48613_i), EC 6.1.1.10
   H(+) + diphosphate(3-) + AMP + Met-tRNA(Met) <-> ATP + L-methionine zwitterion + tRNA(Met)  (intracellular)
   Genes: Terro_1378

16. L-Valine:tRNAVal ligase (AMP-forming) (MNXR50045_i), EC 6.1.1.9
   H(+) + diphosphate(3-) + AMP + L-valyl-tRNA(Val) <-> L-valine zwitterion + ATP + tRNA(Val)  (intracellular)
   Genes: Terro_1021

17. L-Alanine:tRNA(Ala) ligase (AMP-forming) (MNXR39686_i), EC 6.1.1.7
   H(+) + diphosphate(3-) + AMP + Ala-tRNA(Ala) <-> ATP + L-alanine zwitterion + tRNA(Ala)  (intracellular)
   Genes: Terro_0624

18. L-Lysine:tRNALys ligase (AMP-forming) (MNXR55679_i), EC 6.1.1.6
   H(+) + ATP + L-lysinium(1+) + MNXM95609 <-> diphosphate(3-) + AMP + L-lysyl-tRNA(Lys)  (intracellular)
   Genes: Terro_1560

19. L-Leucine:tRNA(Leu) ligase (AMP-forming) (MNXR48611_i), EC 6.1.1.4
   H(+) + diphosphate(3-) + AMP + Leu-tRNA(Leu) <-> L-leucine zwitterion + ATP + tRNA(Leu)  (intracellular)
   Genes: Terro_2726

20. L-Threonine:tRNA(Thr) ligase (AMP-forming) (MNXR48616_i), EC 6.1.1.3
   H(+) + diphosphate(3-) + AMP + L-threonyl-tRNA(Thr) <-> L-threonine zwitterion + ATP + tRNA(Thr)  (intracellular)
   Genes: Terro_4353

21. L-Tryptophan -tRNA(Trp) ligase (AMP-forming) (MNXR48617_i), EC 6.1.1.2
   H(+) + diphosphate(3-) + AMP + L-tryptophyl-tRNA(Trp) <-> ATP + tRNA(Trp) + L-tryptophan zwitterion  (intracellular)
   Genes: Terro_3350

22. L-Tyrosine:tRNA(Tyr) ligase (AMP-forming) (MNXR39679_i), EC 6.1.1.1
   H(+) + diphosphate(3-) + AMP + L-tyrosyl-tRNA(Tyr) <-> ATP + L-tyrosine zwitterion + tRNA(Tyr)  (intracellular)
   Genes: Terro_4039

23. L-proline:tRNA(Pro) ligase (AMP-forming) (MNXR39691_i), EC 6.1.1.15
   H(+) + diphosphate(3-) + AMP + L-prolyl-tRNA(Pro) <-> L-proline + ATP + tRNA(Pro)  (intracellular)
   Genes: Terro_0744

24. 10-Formyltetrahydrofolate:L-methionyl-tRNA N-formyltransferase (MNXR55425_i), EC 2.1.2.9
   (6S)-5,6,7,8-tetrahydrofolate + N-formylmethionyl-tRNA(fMet) <-> 10-formyltetrahydrofolate(2-) + Met-tRNA(Met)  (intracellular)
   Genes: Terro_0762

Genes: Terro_2014, Terro_2380, Terro_2946, Terro_0762, Terro_0460, Terro_0728, Terro_1902, Terro_3957, Terro_4101, Terro_0657, Terro_0658, Terro_1438, Terro_0667, Terro_2765, Terro_2766, Terro_4006, Terro_3417, Terro_1378, Terro_1021, Terro_0624, Terro_1560, Terro_2726, Terro_4353, Terro_3350, Terro_4039, Terro_0744, Terro_0674, Terro_0675, Terro_2730, Terro_3939